Fermentations: Mixed acid in Elusimicrobium minutum Pei191
Subsystem of Elusimicrobium_minutum_Pei191_SEED_model (yw595/SEED), a genome-scale metabolic model of Elusimicrobium minutum Pei191. It holds 3 reactions and 2 genes.

1. ATP:acetate phosphotransferase, EC 2.7.2.15
   ATP + Acetate + H+ <=> ADP + Acetylphosphate  (cytosol)
   Genes: peg.751

2. Ethanol:NAD+ oxidoreductase, EC 1.1.1.1
   NAD + Ethanol <=> NADH + H+ + Acetaldehyde  (cytosol)
   Genes: peg.790

3. acetaldehyde:NAD+ oxidoreductase (CoA-acetylating), EC 1.2.1.10
   NAD + CoA + Acetaldehyde <=> NADH + Acetyl-CoA + H+  (cytosol)
   Genes: peg.790